Transport, Inner Membrane in an organism or community that the file does not name (part 2 of 2)
Subsystem of SRR9205921.asm1 (Gibbons-Lab/2021_microbiome_course_data), a genome-scale metabolic model of an organism or community that the file does not name. It holds 182 reactions and 79 genes.
The model file names no subsystems; reactions are grouped by the subsystem or pathway that their identifiers have in BiGG, VMH, KEGG or MetaCyc, so a group may be only a fragment of its pathway.

101. Phosphatidate transport via ABC system (n-C18:0, periplasm)
   ATP [cytosol] + H2O [cytosol] + 1,2-dioctadecanoyl-sn-glycerol 3-phosphate [cytosol] → ADP [cytosol] + H+ [cytosol] + 1,2-dioctadecanoyl-sn-glycerol 3-phosphate [periplasm] + Phosphate [cytosol]
   Genes: k141_34_3

102. Phosphatidate transport via ABC system (n-C18:1, periplasm)
   ATP [cytosol] + H2O [cytosol] + 1,2-dioctadec-11-enoyl-sn-glycerol 3-phosphate [cytosol] → ADP [cytosol] + H+ [cytosol] + 1,2-dioctadec-11-enoyl-sn-glycerol 3-phosphate [periplasm] + Phosphate [cytosol]
   Genes: k141_34_3

103. Phosphatidylethanolamine transport via ABC system (n-C12:0, periplasm)
   ATP [cytosol] + H2O [cytosol] + Phosphatidylethanolamine (didodecanoyl, n-C12:0) [cytosol] → ADP [cytosol] + H+ [cytosol] + Phosphatidylethanolamine (didodecanoyl, n-C12:0) [periplasm] + Phosphate [cytosol]
   Genes: k141_34_3

104. Phosphatidylethanolamine transport via ABC system (n-C14:0, periplasm)
   ATP [cytosol] + H2O [cytosol] + Phosphatidylethanolamine (ditetradecanoyl, n-C14:0) [cytosol] → ADP [cytosol] + H+ [cytosol] + Phosphatidylethanolamine (ditetradecanoyl, n-C14:0) [periplasm] + Phosphate [cytosol]
   Genes: k141_34_3

105. Phosphatidylethanolamine transport via ABC system (n-C14:1, periplasm)
   ATP [cytosol] + H2O [cytosol] + Phosphatidylethanolamine (ditetradec-7-enoyl, n-C14:1) [cytosol] → ADP [cytosol] + H+ [cytosol] + Phosphatidylethanolamine (ditetradec-7-enoyl, n-C14:1) [periplasm] + Phosphate [cytosol]
   Genes: k141_34_3

106. Phosphatidylethanolamine transport via ABC system (n-C16:0, periplasm)
   ATP [cytosol] + H2O [cytosol] + Phosphatidylethanolamine (dihexadecanoyl, n-C16:0) [cytosol] → ADP [cytosol] + H+ [cytosol] + Phosphatidylethanolamine (dihexadecanoyl, n-C16:0) [periplasm] + Phosphate [cytosol]
   Genes: k141_34_3

107. Phosphatidylethanolamine transport via ABC system (n-C16:1, periplasm)
   ATP [cytosol] + H2O [cytosol] + Phosphatidylethanolamine (dihexadec-9enoyl, n-C16:1) [cytosol] → ADP [cytosol] + H+ [cytosol] + Phosphatidylethanolamine (dihexadec-9enoyl, n-C16:1) [periplasm] + Phosphate [cytosol]
   Genes: k141_34_3

108. Phosphatidylethanolamine transport via ABC system (n-C18:0, periplasm)
   ATP [cytosol] + H2O [cytosol] + Phosphatidylethanolamine (dioctadecanoyl, n-C18:0) [cytosol] → ADP [cytosol] + H+ [cytosol] + Phosphatidylethanolamine (dioctadecanoyl, n-C18:0) [periplasm] + Phosphate [cytosol]
   Genes: k141_34_3

109. Phosphatidylethanolamine transport via ABC system (n-C18:1, periplasm)
   ATP [cytosol] + H2O [cytosol] + Phosphatidylethanolamine (dioctadec-11-enoyl, n-C18:1) [cytosol] → ADP [cytosol] + H+ [cytosol] + Phosphatidylethanolamine (dioctadec-11-enoyl, n-C18:1) [periplasm] + Phosphate [cytosol]
   Genes: k141_34_3

110. Phosphatidylglycerol transport via ABC system (n-C12:0, periplasm)
   ATP [cytosol] + H2O [cytosol] + Phosphatidylglycerol (didodecanoyl, n-C12:0) [cytosol] → ADP [cytosol] + H+ [cytosol] + Phosphatidylglycerol (didodecanoyl, n-C12:0) [periplasm] + Phosphate [cytosol]
   Genes: k141_34_3

111. Phosphatidylglycerol transport via ABC system (n-C14:0, periplasm)
   ATP [cytosol] + H2O [cytosol] + Phosphatidylglycerol (ditetradecanoyl, n-C14:0) [cytosol] → ADP [cytosol] + H+ [cytosol] + Phosphatidylglycerol (ditetradecanoyl, n-C14:0) [periplasm] + Phosphate [cytosol]
   Genes: k141_34_3

112. Phosphatidylglycerol transport via ABC system (n-C14:1, periplasm)
   ATP [cytosol] + H2O [cytosol] + Phosphatidylglycerol (ditetradec-7-enoyl, n-C14:1) [cytosol] → ADP [cytosol] + H+ [cytosol] + Phosphatidylglycerol (ditetradec-7-enoyl, n-C14:1) [periplasm] + Phosphate [cytosol]
   Genes: k141_34_3

113. Phosphatidylglycerol transport via ABC system (n-C16:0, periplasm)
   ATP [cytosol] + H2O [cytosol] + Phosphatidylglycerol (dihexadecanoyl, n-C16:0) [cytosol] → ADP [cytosol] + H+ [cytosol] + Phosphatidylglycerol (dihexadecanoyl, n-C16:0) [periplasm] + Phosphate [cytosol]
   Genes: k141_34_3

114. Phosphatidylglycerol transport via ABC system (n-C16:1, periplasm)
   ATP [cytosol] + H2O [cytosol] + Phosphatidylglycerol (dihexadec-9-enoyl, n-C16:1) [cytosol] → ADP [cytosol] + H+ [cytosol] + Phosphatidylglycerol (dihexadec-9-enoyl, n-C16:1) [periplasm] + Phosphate [cytosol]
   Genes: k141_34_3

115. Phosphatidylglycerol transport via ABC system (n-C18:0, periplasm)
   ATP [cytosol] + H2O [cytosol] + Phosphatidylglycerol (dioctadecanoyl, n-C18:0) [cytosol] → ADP [cytosol] + H+ [cytosol] + Phosphatidylglycerol (dioctadecanoyl, n-C18:0) [periplasm] + Phosphate [cytosol]
   Genes: k141_34_3

116. Phosphatidylglycerol transport via ABC system (n-C18:1, periplasm)
   ATP [cytosol] + H2O [cytosol] + Phosphatidylglycerol (dioctadec-11-enoyl, n-C18:1) [cytosol] → ADP [cytosol] + H+ [cytosol] + Phosphatidylglycerol (dioctadec-11-enoyl, n-C18:1) [periplasm] + Phosphate [cytosol]
   Genes: k141_34_3

117. Phosphatidylglycerophosphate transport via ABC system (n-C12:0, periplasm)
   ATP [cytosol] + H2O [cytosol] + Phosphatidylglycerophosphate (didodecanoyl, n-C12:0) [cytosol] → ADP [cytosol] + H+ [cytosol] + Phosphatidylglycerophosphate (didodecanoyl, n-C12:0) [periplasm] + Phosphate [cytosol]
   Genes: k141_34_3

118. Phosphatidylglycerophosphate transport via ABC system (n-C14:0, periplasm)
   ATP [cytosol] + H2O [cytosol] + Phosphatidylglycerophosphate (ditetradecanoyl, n-C14:0) [cytosol] → ADP [cytosol] + H+ [cytosol] + Phosphatidylglycerophosphate (ditetradecanoyl, n-C14:0) [periplasm] + Phosphate [cytosol]
   Genes: k141_34_3

119. Phosphatidylglycerophosphate transport via ABC system (n-C14:1, periplasm)
   ATP [cytosol] + H2O [cytosol] + Phosphatidylglycerophosphate (ditetradec-7-enoyl, n-C14:1) [cytosol] → ADP [cytosol] + H+ [cytosol] + Phosphatidylglycerophosphate (ditetradec-7-enoyl, n-C14:1) [periplasm] + Phosphate [cytosol]
   Genes: k141_34_3

120. Phosphatidylglycerophosphate transport via ABC system (n-C16:0, periplasm)
   ATP [cytosol] + H2O [cytosol] + Phosphatidylglycerophosphate (dihexadecanoyl, n-C16:0) [cytosol] → ADP [cytosol] + H+ [cytosol] + Phosphatidylglycerophosphate (dihexadecanoyl, n-C16:0) [periplasm] + Phosphate [cytosol]
   Genes: k141_34_3

121. Phosphatidylglycerophosphate transport via ABC system (n-C16:1, periplasm)
   ATP [cytosol] + H2O [cytosol] + Phosphatidylglycerophosphate (dihexadec-9-enoyl, n-C16:1) [cytosol] → ADP [cytosol] + H+ [cytosol] + Phosphatidylglycerophosphate (dihexadec-9-enoyl, n-C16:1) [periplasm] + Phosphate [cytosol]
   Genes: k141_34_3

122. Phosphatidylglycerophosphate transport via ABC system (n-C18:0, periplasm)
   ATP [cytosol] + H2O [cytosol] + Phosphatidylglycerophosphate (dioctadecanoyl, n-C18:0) [cytosol] → ADP [cytosol] + H+ [cytosol] + Phosphatidylglycerophosphate (dioctadecanoyl, n-C18:0) [periplasm] + Phosphate [cytosol]
   Genes: k141_34_3

123. Phosphatidylglycerophosphate transport via ABC system (n-C18:1, periplasm)
   ATP [cytosol] + H2O [cytosol] + Phosphatidylglycerophosphate (dioctadec-11-enoyl, n-C18:1) [cytosol] → ADP [cytosol] + H+ [cytosol] + Phosphatidylglycerophosphate (dioctadec-11-enoyl, n-C18:1) [periplasm] + Phosphate [cytosol]
   Genes: k141_34_3

124. Phosphate transport in via three Na+ symporter (periplasm)
   3 Sodium [periplasm] + Phosphate [periplasm] → 3 Sodium [cytosol] + Phosphate [cytosol]
   Genes: k141_75_60

125. Inorganic diphosphatase (one proton translocation) (periplasm), EC 3.6.1.1
   H2O [cytosol] + Diphosphate [cytosol] → H+ [periplasm] + 2 Phosphate [cytosol]
   Genes: k141_34_46

126. L-Prolinylglycine (Pro-Gly) transport via ABC system (periplasm)
   ATP [cytosol] + H2O [cytosol] + L-Prolinylglycine [periplasm] → ADP [cytosol] + H+ [cytosol] + Phosphate [cytosol] + L-Prolinylglycine [cytosol]
   Genes: k141_27_75

127. Putrescine transport via ABC system (periplasm), EC 3.6.3.31
   ATP [cytosol] + H2O [cytosol] + Putrescine [periplasm] → ADP [cytosol] + H+ [cytosol] + Phosphate [cytosol] + Putrescine [cytosol]
   Genes: k141_92_30 or (k141_92_30 and k141_92_32) or (k141_92_32 and k141_92_33) or (k141_92_30 and k141_92_31 and k141_92_32) or (k141_92_30 and k141_92_32 and k141_92_33)

128. P methyltoluene passive diffusion
   P-methyltoluene [periplasm] → P-methyltoluene [cytosol]

129. R 3 Hydroxy acid transport diffusion C121   periplasm
   3 Hydroxydodecanoic 5 en acid [periplasm] ⇌ 3 Hydroxydodecanoic 5 en acid [cytosol]

130. R 3 Hydroxy acid transport diffusion C50   periplasm
   3 Hydroxypentanoic acid [periplasm] ⇌ 3 Hydroxypentanoic acid [cytosol]

131. D-ribose transport via ABC system (periplasm), EC 3.6.3.17
   ATP [cytosol] + H2O [cytosol] + D-Ribose [periplasm] → ADP [cytosol] + H+ [cytosol] + Phosphate [cytosol] + D-Ribose [cytosol]
   Genes: k141_65_34 or k141_92_7 or (k141_75_37 and k141_92_7)

132. L-rhamnose transport via proton symport (periplasm)
   H+ [periplasm] + L-Rhamnose [periplasm] → H+ [cytosol] + L-Rhamnose [cytosol]
   Genes: k141_120_13

133. Salmochelin S4 transport via ABC system periplasm
   ATP [cytosol] + H2O [cytosol] + Salmochelin-S4 [cytosol] → ADP [cytosol] + H+ [cytosol] + Phosphate [cytosol] + Salmochelin-S4 [periplasm]
   Genes: k141_27_8

134. Sulfite transport via ABC system (periplasm)
   ATP [cytosol] + H2O [cytosol] + Sulfite [periplasm] → ADP [cytosol] + H+ [cytosol] + Phosphate [cytosol] + Sulfite [cytosol]
   Genes: k141_72_59 or (k141_87_45 and k141_92_32)

135. Sulfate transport via sodium symport
   Sodium [periplasm] + Sulfate [periplasm] → Sodium [cytosol] + Sulfate [cytosol]
   Genes: k141_77_90

136. Spermidine transport via ABC system (periplasm), EC 3.6.3.31
   ATP [cytosol] + H2O [cytosol] + Spermidine [periplasm] → ADP [cytosol] + H+ [cytosol] + Phosphate [cytosol] + Spermidine [cytosol]
   Genes: k141_92_30 or (k141_92_30 and k141_92_31 and k141_92_32)

137. D Tartrate facilitated transport periplasm
   D-tartrate [periplasm] ⇌ D-tartrate [cytosol]
   Genes: k141_77_90

138. Thymidine transport in via proton symport (periplasm)
   H+ [periplasm] + Thymidine [periplasm] → H+ [cytosol] + Thymidine [cytosol]
   Genes: k141_18_12

139. L-threonine transport via ABC system (periplasm)
   ATP [cytosol] + H2O [cytosol] + L-Threonine [periplasm] → ADP [cytosol] + H+ [cytosol] + Phosphate [cytosol] + L-Threonine [cytosol]
   Genes: k141_87_43 or (k141_87_43 and k141_92_7)

140. Trinitrotoluene transport via diffusion  periplasm to cytosol  irreversible
   2 4 6 Trinitrotoluene [periplasm] → 2 4 6 Trinitrotoluene [cytosol]

141. Toluene transport in via proton symport
   H+ [periplasm] + Toluene [periplasm] → H+ [cytosol] + Toluene [cytosol]

142. Trehalose transport via PEP:Pyr PTS (periplasm), EC 2.7.1.69
   Phosphoenolpyruvate [cytosol] + Trehalose [periplasm] → Pyruvate [cytosol] + Alpha,alpha'-Trehalose 6-phosphate [cytosol]
   Genes: k141_103_106

143. Tetracycline transport
   H+ [periplasm] + Tetracycline [periplasm] → H+ [cytosol] + Tetracycline [cytosol]

144. Urea transport via facilitate diffusion (periplasm)
   Urea [periplasm] ⇌ Urea [cytosol]

145. Uridine transport in via proton symport (periplasm)
   H+ [periplasm] + Uridine [periplasm] → H+ [cytosol] + Uridine [cytosol]
   Genes: k141_18_12

146. L-valine transport via ABC system (periplasm)
   ATP [cytosol] + H2O [cytosol] + L-Valine [periplasm] → ADP [cytosol] + H+ [cytosol] + Phosphate [cytosol] + L-Valine [cytosol]
   Genes: k141_138_89 or k141_47_13 or k141_87_43 or (k141_65_34 and k141_87_43) or (k141_87_43 and k141_92_7)

147. Xanthosine transport via proton symport (periplasm)
   H+ [periplasm] + Xanthosine [periplasm] → H+ [cytosol] + Xanthosine [cytosol]
   Genes: k141_18_12

148. D-xylose transport via ABC system (periplasm)
   ATP [cytosol] + H2O [cytosol] + D-Xylose [periplasm] → ADP [cytosol] + H+ [cytosol] + Phosphate [cytosol] + D-Xylose [cytosol]
   Genes: k141_75_37 or k141_79_169

149. D-xylose transport in via proton symport (periplasm)
   H+ [periplasm] + D-Xylose [periplasm] → H+ [cytosol] + D-Xylose [cytosol]
   Genes: k141_27_178 or k141_64_10 or k141_69_235

150. 4-hydroxybenzoate transport out via antiporter
   4-Hydroxybenzoate [cytosol] + H+ [periplasm] → 4-Hydroxybenzoate [periplasm] + H+ [cytosol]
   Genes: k141_75_217

151. UHBZ1t LPAREN pp RPAREN
   4-Hydroxybenzoate [periplasm] + H+ [periplasm] → 4-Hydroxybenzoate [cytosol] + H+ [cytosol]

152. L-arabinose transport via proton symport (periplasm)
   L-Arabinose [periplasm] + H+ [periplasm] → L-Arabinose [cytosol] + H+ [cytosol]
   Genes: k141_65_60

153. L-arabinose transport via proton antiport (periplasm)
   L-Arabinose [cytosol] + H+ [periplasm] → L-Arabinose [periplasm] + H+ [cytosol]
   Genes: k141_103_111

154. Arginine/agmatine antiport (periplasm)
   Agmatine [cytosol] + L-Arginine [periplasm] ⇌ Agmatine [periplasm] + L-Arginine [cytosol]

155. L-arginine transport out via proton antiport (cytoplasm to periplasm)
   L-Arginine [cytosol] + H+ [periplasm] → L-Arginine [periplasm] + H+ [cytosol]

156. L-arginine transport via ABC system (periplasm), EC 3.6.3.21
   L-Arginine [periplasm] + ATP [cytosol] + H2O [cytosol] → ADP [cytosol] + L-Arginine [cytosol] + H+ [cytosol] + Phosphate [cytosol]
   Genes: k141_34_36 or k141_47_13 or k141_55_117 or k141_87_45 or k141_92_7

157. Arsenate reversible transport via symport (periplasm)
   Arsenate [periplasm] + H+ [periplasm] → Arsenate [cytosol] + H+ [cytosol]
   Genes: k141_79_176

158. Arsenate transporter via sodium antiport (periplasm)
   Arsenate [cytosol] + Sodium [periplasm] → Arsenate [periplasm] + Sodium [cytosol]

159. Cadmium (Cd+2) transport out via proton antiport (periplasm)
   Cadmium [cytosol] + H+ [periplasm] + Potassium [periplasm] → Cadmium [periplasm] + H+ [cytosol] + Potassium [cytosol]
   Genes: (k141_27_170 and k141_49_7) or (k141_27_170 and k141_69_42) or (k141_129_27 and k141_49_7 and k141_75_89) or (k141_129_27 and k141_69_42 and k141_75_89)

160. Ammonium transport out via K+ antiport (periplasm)
   Potassium [cytosol] + Ammonium [periplasm] → Potassium [periplasm] + Ammonium [cytosol]
   Genes: k141_92_39

161. Cobalt transport out via proton antiporter (periplasm)
   Co2+ [cytosol] + H+ [periplasm] + Potassium [periplasm] → Co2+ [periplasm] + H+ [cytosol] + Potassium [cytosol]
   Genes: (k141_27_170 and k141_49_7) or (k141_27_170 and k141_69_42) or (k141_129_27 and k141_49_7 and k141_75_89) or (k141_129_27 and k141_69_42 and k141_75_89)

162. Iron(II) transport out via antiport (periplasm)
   Fe2+ [cytosol] + H+ [periplasm] + Potassium [periplasm] → Fe2+ [periplasm] + H+ [cytosol] + Potassium [cytosol]
   Genes: (k141_27_170 and k141_49_7) or (k141_27_170 and k141_69_42) or (k141_129_27 and k141_49_7 and k141_75_89) or (k141_129_27 and k141_69_42 and k141_75_89)

163. Iron (II) transport via ABC system (GTP) (periplasm)
   Fe2+ [periplasm] + GTP [cytosol] + H2O [cytosol] → Fe2+ [cytosol] + GDP [cytosol] + H+ [cytosol] + Phosphate [cytosol]
   Genes: k141_77_86

164. H+/K+ gastric/non-gastric P-ATPase and ABC ATPase (periplasm), EC 3.6.3.10, 3.6.3.12
   ATP [cytosol] + H2O [cytosol] + Potassium [periplasm] → ADP [cytosol] + H+ [periplasm] + Potassium [cytosol] + Phosphate [cytosol]
   Genes: k141_47_49 and k141_47_50 and k141_47_51

165. Nickel transport out via antiport (periplasm)
   H+ [periplasm] + Potassium [periplasm] + Nickel [cytosol] → H+ [cytosol] + Potassium [cytosol] + Nickel [periplasm]
   Genes: (k141_27_170 and k141_49_7) or (k141_27_170 and k141_69_42) or (k141_129_27 and k141_49_7 and k141_75_89) or (k141_129_27 and k141_69_42 and k141_75_89)

166. Zinc transport out via antiport (periplasm)
   H+ [periplasm] + Potassium [periplasm] + Zinc [cytosol] → H+ [cytosol] + Potassium [cytosol] + Zinc [periplasm]
   Genes: (k141_27_170 and k141_49_7) or (k141_27_170 and k141_69_42) or (k141_129_27 and k141_49_7 and k141_75_89) or (k141_129_27 and k141_69_42 and k141_75_89)

167. Chromate transport via ABC system (periplasm)
   ATP [cytosol] + Chromate [periplasm] + H2O [cytosol] → ADP [cytosol] + Chromate [cytosol] + H+ [cytosol] + Phosphate [cytosol]
   Genes: k141_72_59 or (k141_87_45 and k141_92_32)

168. Chromate transport out via proton antiport (cytoplasm to periplasm)
   Chromate [cytosol] + H+ [periplasm] → Chromate [periplasm] + H+ [cytosol]
   Genes: k141_79_104 or (k141_79_104 and k141_79_105)

169. L-cysteine export via ABC system (cytoplasm to periplasm), EC 3.6.3.21
   ATP [cytosol] + L-Cysteine [cytosol] + H2O [cytosol] → ADP [cytosol] + L-Cysteine [periplasm] + H+ [cytosol] + Phosphate [cytosol]
   Genes: k141_34_3 or k141_7_92 or k141_9_52 or (k141_27_75 and k141_9_52) or (k141_7_91 and k141_7_92)

170. L-cysteine uptake via ABC system (periplasm), EC 3.6.3.21
   ATP [cytosol] + L-Cysteine [periplasm] + H2O [cytosol] → ADP [cytosol] + L-Cysteine [cytosol] + H+ [cytosol] + Phosphate [cytosol]
   Genes: k141_72_59 or k141_87_45

171. D-arabinose transport via proton symport (periplasm)
   D Arabinose [periplasm] + H+ [periplasm] → D Arabinose [cytosol] + H+ [cytosol]
   Genes: k141_65_60

172. D-arabinose transport via proton antiport (periplasm)
   D Arabinose [cytosol] + H+ [periplasm] → D Arabinose [periplasm] + H+ [cytosol]
   Genes: k141_103_111

173. Glycine betaine transport via ABC system (periplasm)
   ATP [cytosol] + Glycine betaine [periplasm] + H2O [cytosol] → ADP [cytosol] + Glycine betaine [cytosol] + H+ [cytosol] + Phosphate [cytosol]
   Genes: k141_27_108

174. Glycine betaine transport via proton antiport (periplasm)
   Glycine betaine [cytosol] + H+ [periplasm] → Glycine betaine [periplasm] + H+ [cytosol]

175. L-lysine transport via ABC system (periplasm), EC 3.6.3.21
   ATP [cytosol] + H2O [cytosol] + L-Lysine [periplasm] → ADP [cytosol] + H+ [cytosol] + L-Lysine [cytosol] + Phosphate [cytosol]
   Genes: k141_34_36 or k141_47_13 or k141_55_117 or k141_87_45

176. L-lysine transport out via proton antiport (cytoplasm to periplasm)
   H+ [periplasm] + L-Lysine [cytosol] → H+ [cytosol] + L-Lysine [periplasm]
   Genes: k141_34_49

177. Melibiose transport in via symport (periplasm)
   H+ [periplasm] + Melibiose [periplasm] → H+ [cytosol] + Melibiose [cytosol]

178. Melibiose transport in via antiport (periplasm)
   H+ [periplasm] + Melibiose [cytosol] → H+ [cytosol] + Melibiose [periplasm]
   Genes: k141_103_111

179. Manganese transport in via permease (no H+)
   Manganese [cytosol] → Manganese [periplasm]
   Genes: k141_105_140

180. Manganese (Mn+2) transport in via proton symport (periplasm)
   H+ [periplasm] + Manganese [periplasm] → H+ [cytosol] + Manganese [cytosol]
   Genes: k141_139_6 or k141_69_28

181. Protoheme transport via ABC system  periplasm to cytosol
   ATP [cytosol] + H2O [cytosol] + Protoheme [periplasm] → ADP [cytosol] + H+ [cytosol] + Protoheme [cytosol] + Phosphate [cytosol]
   Genes: k141_26_18

182. Protoheme transport via ABC system (periplasm), EC 3.6.3.41
   ATP [cytosol] + H2O [cytosol] + Protoheme [cytosol] → ADP [cytosol] + H+ [cytosol] + Protoheme [periplasm] + Phosphate [cytosol]
   Genes: k141_55_37 or k141_79_169